P3_A10 (Mvgnu/glyclact): Cell Envelope Biosynthesis, Cellulose Metabolism
Organism: an organism or community that the file does not name
3 reactions and 2 genes.
The model file names no subsystems; reactions are grouped by the subsystem or pathway that their identifiers have in BiGG, VMH, KEGG or MetaCyc, so a group may be only a fragment of its pathway.

1. Cellulose synthase  UDP forming
   H2O [cytosol] + 4 UDPglucose [cytosol] → Cellulose (n=4 repeating units) [periplasm] + 4 H+ [cytosol] + 4 UDP [cytosol]
   Genes: HBJIPAMK_03640

2. Endo 1 4 D glucanase cellolose
   Cellulose (n=4 repeating units) + H2O → 2 Cellobiose  (periplasm)

3. Beta glucosidase  periplasmic
   Cellobiose + H2O → 2 D-Glucose  (periplasm)
   Genes: HBJIPAMK_06083

Genes: HBJIPAMK_06083, HBJIPAMK_03640